# Cardiolipin Biosynthesis CL(8:0/11:0/a-17:0/a-17:0) (SMP0228570)

Organism: Homo sapiens
Category: Metabolite Pathway / Metabolic

## Summary
Cardiolipin (CL) is an important component of the inner mitochondrial membrane where it constitutes about 20% of the total lipid composition. It is essential for the optimal function of numerous enzymes that are involved in mitochondrial energy metabolism (Wikipedia). Cardiolipin biosynthesis occurs mainly in the mitochondria, but there also exists an alternative synthesis route for CDP-diacylglycerol that takes place in the endoplasmic reticulum. This second route may supplement this pathway. All membrane-localized enzymes are coloured dark green in the image. First, dihydroxyacetone phosphate (or glycerone phosphate) from glycolysis is used by the cytosolic enzyme glycerol-3-phosphate dehydrogenase [NAD(+)] to synthesize sn-glycerol 3-phosphate. Second, the mitochondrial outer membrane enzyme glycerol-3-phosphate acyltransferase esterifies an acyl-group to the sn-1 position of sn-glycerol 3-phosphate to form 1-acyl-sn-glycerol 3-phosphate (lysophosphatidic acid or LPA). Third, the enzyme 1-acyl-sn-glycerol-3-phosphate acyltransferase converts LPA into phosphatidic acid (PA or 1,2-diacyl-sn-glycerol 3-phosphate) by esterifying an acyl-group to the sn-2 position of the glycerol backbone. PA is then transferred to the inner mitochondrial membrane to continue cardiolipin synthesis. Fourth, magnesium-dependent phosphatidate cytidylyltransferase catalyzes the conversion of PA into CDP-diacylglycerol. Fifth, CDP-diacylglycerol--glycerol-3-phosphate 3-phosphatidyltransferase synthesizes phosphatidylglycerophosphate (PGP). Sixth, phosphatidylglycerophosphatase and protein-tyrosine phosphatase dephosphorylates PGP to form phosphatidylglycerol (PG). Last, cardiolipin synthase catalyzes the synthesis of cardiolipin by transferring a phosphatidyl group from a second CDP-diacylglycerol to PG. It requires a divalent metal cation cofactor.

## Reactions among these elements
1. Dihydroxyacetone phosphate + NADH => Glycerol 3-phosphate + NAD; catalysed by Glycerol-3-phosphate dehydrogenase [NAD(+)], cytoplasmic (GPD1)
2. Octanoyl-CoA + Glycerol 3-phosphate => Coenzyme A + LysoPA(8:0/0:0); catalysed by Glycerol-3-phosphate acyltransferase (GPAM)

## Proteins
Glycerol-3-phosphate dehydrogenase [NAD(+)], cytoplasmic (GPD1, P21695); 1-Acyl-sn-glycerol-3-phosphate acyltransferase epsilon (AGPAT5, Q9NUQ2); Phosphatidate cytidylyltransferase 2 (CDS2, O95674); CDP-diacylglycerol--glycerol-3-phosphate 3-phosphatidyltransferase, mitochondrial (PGS1, Q32NB8); Phosphatidylglycerophosphatase and protein-tyrosine phosphatase 1 (PTPMT1, Q8WUK0); Cardiolipin synthase (CRLS1, Q9UJA2); Glycerol-3-phosphate acyltransferase

## Genes in the diagram
GPAM

## Metabolites
CDP-DG(a-17:0/a-17:0); Coenzyme A; Cytidine monophosphate; Cytidine triphosphate; Dihydroxyacetone phosphate; Glycerol 3-phosphate; Hydrogen Ion; LysoPA(8:0/0:0); NAD; NADH; Octanoyl-CoA; PG(16:0/16:0); Phosphate; Pyrophosphate; Undecanoyl-CoA; Water

## References
PMID 16678169, PMID 21173190, PMID 22409430, PMID 18238778, PMID 24549054, PMID 7772607, PMID 14702039, PMID 17974005